filtered-Reactions.tbl (DriesClose/Validation-PaRMMoSaHN): glycolysis III (from glucose)
Organism: an organism or community that the file does not name
38 reactions and 13 genes.

reaction | equation | compartment | EC | gene rule | PMID
rxn00459_c0: 2-phospho-D-glycerate hydro-lyase (phosphoenolpyruvate-forming) | 2-Phospho-D-glycerate <=> H2O + Phosphoenolpyruvate | cytosol | 4.2.1.11 | BPNJPA_06610 or BPNJPA_13120 | -
rxn00148_c0: ATP:pyruvate 2-O-phosphotransferase | H+ + ADP + Phosphoenolpyruvate => Pyruvate + ATP | cytosol | 2.7.1.40 | BPNJPA_08920 | -
rxn00304_c0: GTP:pyruvate 2-O-phosphotransferase | H+ + Phosphoenolpyruvate + GDP => Pyruvate + GTP | cytosol | 2.7.1.40 | BPNJPA_08920 | -
rxn00411_c0: CTP:pyruvate 2-O-phosphotransferase | H+ + Phosphoenolpyruvate + CDP => Pyruvate + CTP | cytosol | 2.7.1.40 | BPNJPA_08920 | -
rxn00554_c0: CTP:D-fructose-6-phosphate 1-phosphotransferase | CTP + D-fructose-6-phosphate => H+ + CDP + D-fructose-1,6-bisphosphate | cytosol | 2.7.1.11 | BPNJPA_02180 or BPNJPA_02910 | -
rxn00786_c0: D-fructose-1,6-bisphosphate D-glyceraldehyde-3-phosphate-lyase (glycerone-phosphate-forming) | D-fructose-1,6-bisphosphate <=> Glycerone-phosphate + Glyceraldehyde3-phosphate | cytosol | 4.1.2.13, 4.1.2.7 | BPNJPA_01230 | -
rxn00747_c0: D-glyceraldehyde-3-phosphate aldose-ketose-isomerase | Glyceraldehyde3-phosphate <=> Glycerone-phosphate | cytosol | 5.3.1.1 | BPNJPA_06125 | -
rxn01334_c0: Sedoheptulose 1,7-bisphosphate D-glyceraldehyde-3-phosphate-lyase | Sedoheptulose 1,7-bisphosphate <=> Glycerone-phosphate + D-Erythrose4-phosphate | cytosol | 4.1.2.13, 4.1.2.7 | BPNJPA_01230 | -
rxn01870_c0: D-Fructose 1-phosphate D-glyceraldehyde-3-phosphate-lyase | D-fructose-1-phosphate <=> Glycerone-phosphate + D-Glyceraldehyde | cytosol | 4.1.2.13, 4.1.2.7 | BPNJPA_01230 | -
rxn15116_c0: beta-D-fructose-1,6-bisphosphate D-glyceraldehyde-3-phosphate-lyase (glycerone-phosphate-forming) | 1,6-di-O-phosphonato-beta-D-fructofuranose <=> Glycerone-phosphate + Glyceraldehyde3-phosphate | cytosol | 4.1.2.13, 4.1.2.7 | BPNJPA_01230 | -
rxn00781_c0: D-Glyceraldehyde-3-phosphate:NAD+ oxidoreductase(phosphorylating) | Phosphate + NAD + Glyceraldehyde3-phosphate <=> H+ + NADH + 1,3-Bisphospho-D-glycerate | cytosol | 1.2.1.12 | BPNJPA_06115 | -
rxn01100_c0: ATP:3-phospho-D-glycerate 1-phosphotransferase | ATP + 3-Phosphoglycerate <=> ADP + 1,3-Bisphospho-D-glycerate | cytosol | 2.7.2.3 | BPNJPA_06120 | -
rxn01346_c0: CTP:Sedoheptulose 7-phosphate 1-phosphotransferase | CTP + Sedoheptulose7-phosphate => H+ + CDP + Sedoheptulose 1,7-bisphosphate | cytosol | 2.7.1.11 | BPNJPA_02180 or BPNJPA_02910 | -
rxn02315_c0: CTP:D-Tagatose 6-phosphate 1-phosphotransferase | CTP + D-Tagatose 6-phosphate => H+ + CDP + D-Tagatose 1,6-biphosphate | cytosol | 2.7.1.11 | BPNJPA_02180 or BPNJPA_02910 | -
rxn15063_c0: CTP:D-fructose-6-phosphate 1-phosphotransferase | CTP + 6-O-phosphonato-beta-D-fructofuranose => H+ + CDP + 1,6-di-O-phosphonato-beta-D-fructofuranose | cytosol | 2.7.1.11 | BPNJPA_02180 or BPNJPA_02910 | -
rxn00460_c0: UTP:pyruvate 2-O-phosphotransferase | H+ + UDP + Phosphoenolpyruvate => Pyruvate + UTP | cytosol | 2.7.1.40 | BPNJPA_08920 | -
rxn00556_c0: UTP:D-fructose-6-phosphate 1-phosphotransferase | UTP + D-fructose-6-phosphate => H+ + UDP + D-fructose-1,6-bisphosphate | cytosol | 2.7.1.11 | BPNJPA_02180 or BPNJPA_02910 | -
rxn01347_c0: UTP:Sedoheptulose 7-phosphate 1-phosphotransferase | UTP + Sedoheptulose7-phosphate => H+ + UDP + Sedoheptulose 1,7-bisphosphate | cytosol | 2.7.1.11 | BPNJPA_02180 or BPNJPA_02910 | -
rxn02316_c0: UTP:D-Tagatose 6-phosphate 1-phosphotransferase | UTP + D-Tagatose 6-phosphate => H+ + UDP + D-Tagatose 1,6-biphosphate | cytosol | 2.7.1.11 | BPNJPA_02180 or BPNJPA_02910 | -
rxn15065_c0: UTP:D-fructose-6-phosphate 1-phosphotransferase | UTP + 6-O-phosphonato-beta-D-fructofuranose => H+ + UDP + 1,6-di-O-phosphonato-beta-D-fructofuranose | cytosol | 2.7.1.11 | BPNJPA_02180 or BPNJPA_02910 | -
rxn00517_c0: ITP:pyruvate 2-O-phosphotransferase | H+ + Phosphoenolpyruvate + IDP => Pyruvate + ITP | cytosol | 2.7.1.40 | BPNJPA_08920 | -
rxn00557_c0: ITP:D-fructose-6-phosphate 1-phosphotransferase | ITP + D-fructose-6-phosphate => H+ + IDP + D-fructose-1,6-bisphosphate | cytosol | 2.7.1.11 | BPNJPA_02180 or BPNJPA_02910 | -
rxn01348_c0: ITP:Sedoheptulose 7-phosphate 1-phosphotransferase | ITP + Sedoheptulose7-phosphate => H+ + IDP + Sedoheptulose 1,7-bisphosphate | cytosol | 2.7.1.11 | BPNJPA_02180 or BPNJPA_02910 | -
rxn02317_c0: ITP:D-Tagatose 6-phosphate 1-phosphotransferase | ITP + D-Tagatose 6-phosphate => H+ + IDP + D-Tagatose 1,6-biphosphate | cytosol | 2.7.1.11 | BPNJPA_02180 or BPNJPA_02910 | -
rxn15066_c0: ITP:D-fructose-6-phosphate 1-phosphotransferase | ITP + 6-O-phosphonato-beta-D-fructofuranose => H+ + IDP + 1,6-di-O-phosphonato-beta-D-fructofuranose | cytosol | 2.7.1.11 | BPNJPA_02180 or BPNJPA_02910 | -
rxn00840_c0: dATP:pyruvate 2-O-phosphotransferase | H+ + Phosphoenolpyruvate + dADP => Pyruvate + dATP | cytosol | 2.7.1.40 | BPNJPA_08920 | -
rxn01354_c0: dGTP:pyruvate 2-O-phosphotransferase | H+ + Phosphoenolpyruvate + dGDP => Pyruvate + dGTP | cytosol | 2.7.1.40 | BPNJPA_08920 | -
rxn01667_c0: NTP:pyruvate O2-phosphotransferase | H+ + Phosphoenolpyruvate + NDP => Pyruvate + NTP | cytosol | 2.7.1.40 | BPNJPA_08920 | -
rxn00558_c0: D-glucose-6-phosphate aldose-ketose-isomerase | D-glucose-6-phosphate <=> D-fructose-6-phosphate | cytosol | 5.3.1.9 | BPNJPA_03435 | -
rxn00545_c0: ATP:D-fructose-6-phosphate 1-phosphotransferase | ATP + D-fructose-6-phosphate => H+ + ADP + D-fructose-1,6-bisphosphate | cytosol | 2.7.1.11 | BPNJPA_02180 or BPNJPA_02910 | -
rxn02380_c0: beta-D-Glucose 6-phosphate ketol-isomerase | beta-D-Glucose 6-phosphate <=> D-fructose-6-phosphate | cytosol | 5.3.1.9 | BPNJPA_03435 | -
rxn01106_c0: 2-Phospho-D-glycerate 2,3-phosphomutase | 2-Phospho-D-glycerate <=> 3-Phosphoglycerate | cytosol | 5.4.2.12 | BPNJPA_06155 | -
rxn01343_c0: ATP:Sedoheptulose 7-phosphate 1-phosphotransferase | ATP + Sedoheptulose7-phosphate => H+ + ADP + Sedoheptulose 1,7-bisphosphate | cytosol | 2.7.1.11 | BPNJPA_02180 or BPNJPA_02910 | -
rxn01977_c0: alpha-D-Glucose 6-phosphate ketol-isomerase | D-glucose-6-phosphate <=> beta-D-Glucose 6-phosphate | cytosol | 5.3.1.9 | BPNJPA_03435 | -
rxn02314_c0: ATP:D-tagatose-6-phosphate 1-phosphotransferase | ATP + D-Tagatose 6-phosphate => H+ + ADP + D-Tagatose 1,6-biphosphate | cytosol | 2.7.1.11 | BPNJPA_02180 or BPNJPA_02910 or BPNJPA_05900 or BPNJPA_12305 | -
rxn02936_c0: 3-Phospho-D-erythronate hydro-lyase | 3-Phospho-D-erythronate <=> H2O + Phosphoenol-4-deoxy-3-tetrulosonate | cytosol | 4.2.1.11 | BPNJPA_06610 or BPNJPA_13120 | -
rxn15364_c0: alpha-D-Glucose 6-phosphate ketol-isomerase | 6-O-phosphonato-alpha-D-glucopyranose <=> 6-O-phosphonato-beta-D-fructofuranose | cytosol | 5.3.1.9 | BPNJPA_03435 | -
rxn15493_c0: ATP:D-fructose-6-phosphate 1-phosphotransferase | ATP + 6-O-phosphonato-beta-D-fructofuranose => H+ + ADP + 1,6-di-O-phosphonato-beta-D-fructofuranose | cytosol | 2.7.1.11 | BPNJPA_02180 or BPNJPA_02910 | -